choline degradation II in an organism or community that the file does not name
Subsystem of ecoli_k12_genome (kshitijtandon/fisabio-gapseq-workshop), a genome-scale metabolic model of an organism or community that the file does not name. It holds 4 reactions and 1 gene.

1. Choline:oxygen 1-oxidoreductase, EC 1.1.3.17
   O2 + 2 Choline -> 2 H2O + 2 Betaine aldehyde  (cytosol)
   Genes: NP_414845.1

2. betaine aldehyde:oxygen oxidoreductase, EC 1.1.3.17
   H2O + O2 + Betaine aldehyde -> H+ + H2O2 + BET  (cytosol)
   Genes: NP_414845.1

3. Choline:oxygen 1-oxidoreductase, EC 1.1.3.17
   O2 + Choline -> H2O2 + Betaine aldehyde  (cytosol)
   Genes: NP_414845.1

4. choline oxidase, EC 1.1.3.17
   H2O + 2 O2 + Choline -> H+ + 2 H2O2 + BET  (cytosol)
   Genes: NP_414845.1